AGORA2 Bacillus cereus VD142: Glycolysis/gluconeogenesis
Organism: Bacillus cereus VD142
36 reactions and 76 genes.

- Water + Salicin 6-phosphate → 2-(Hydroxymethyl)phenol + D-Glucose 6-phosphate in the cytosol. 6-phospho-beta-glucosidase (EC 3.2.1.86), encoded by IC3_RS24640 or IC3_RS22990 or IC3_RS22850 or IC3_RS21130 or WP_002090637.1 or WP_002090270.1 or WP_002089625.1.
- D-Glucose 6-phosphate ⇌ beta-D-glucose 6-phosphate in the cytosol. alpha-D-Glucose 6-phosphate ketol-isomerase (EC 5.3.1.9), encoded by IC3_RS22490 or WP_002015845.1.
- beta-D-glucose 6-phosphate ⇌ D-Fructose 6-phosphate in the cytosol. beta-D-Glucose 6-phosphate ketol-isomerase (EC 5.3.1.9), encoded by WP_002015845.1 or IC3_RS22490.
- ATP + D-Fructose 6-phosphate → ADP + D-Fructose 1,6-bisphosphate + proton in the cytosol. Phosphofructokinase (EC 2.7.1.11), encoded by 718224.3.3811_22.peg.
- D-Fructose 1,6-bisphosphate ⇌ Dihydroxyacetone phosphate + Glyceraldehyde 3-phosphate in the cytosol. Fructose-Bisphosphate Aldolase (EC 4.1.2.13), encoded by 718224.3.4506_5.peg.
- Dihydroxyacetone phosphate ⇌ Glyceraldehyde 3-phosphate in the cytosol. Triose-Phosphate Isomerase (EC 5.3.1.1), encoded by 718224.3.4301_45.peg.
- Glyceraldehyde 3-phosphate + Water + Nicotinamide adenine dinucleotide phosphate → 3-Phospho-D-glycerate + 2 proton + Nicotinamide adenine dinucleotide phosphate - reduced in the cytosol. glyceraldehyde-3-phosphate dehydrogenase (NADP+) irreversible, encoded by IC3_RS00610.
- 3-Phospho-D-glycerate + ATP ⇌ 3-Phospho-D-glyceroyl phosphate + ADP in the cytosol. Phosphoglycerate Kinase (EC 2.7.2.3), encoded by 718224.3.4302_30.peg.
- 3-Phospho-D-glyceroyl phosphate ⇌ 2,3-bisphosphonato-D-glycerate(5-) + proton in the cytosol. Diphosphoglyceromutase (EC 5.4.2.4), encoded by IC3_RS13780.
- Glyceraldehyde 3-phosphate + Nicotinamide adenine dinucleotide + hydrogenphosphate ⇌ 3-Phospho-D-glyceroyl phosphate + proton + Nicotinamide adenine dinucleotide - reduced in the cytosol. Glyceraldehyde-3-Phosphate Dehydrogenase (EC 1.2.1.12, 1.2.1.59), encoded by 718224.3.4303_11.peg.
- Glyceraldehyde 3-phosphate + Nicotinamide adenine dinucleotide phosphate + hydrogenphosphate ⇌ 3-Phospho-D-glyceroyl phosphate + proton + Nicotinamide adenine dinucleotide phosphate - reduced in the cytosol. D-Glyceraldehyde-3-phosphate:NADP+ oxidoreductase(phosphorylating) (EC 1.2.1.13, 1.2.1.59), encoded by 718224.3.2435_12.peg or 718224.3.3794_15.peg.
- D-Glycerate 2-phosphate ⇌ 3-Phospho-D-glycerate in the cytosol. Phosphoglycerate Mutase (EC 5.4.2.1, 5.4.2.11, 5.4.2.12), encoded by 718224.3.4300_34.peg or 718224.3.893_33.peg.
- D-Fructose 1,6-bisphosphate + Water → D-Fructose 6-phosphate + hydrogenphosphate in the cytosol. Fructose-Bisphosphatase (EC 3.1.3.11), encoded by 718224.3.4154_10.peg or 718224.3.4503_10.peg.
- D-Glucose 6-phosphate ⇌ D-Fructose 6-phosphate in the cytosol. Glucose-6-Phosphate Isomerase (EC 5.3.1.9), encoded by 718224.3.4092_27.peg.
- D-Glucose 1-phosphate ⇌ D-Glucose 6-phosphate in the cytosol. Phosphoglucomutase (EC 5.4.2.2, 5.4.2.5, 5.4.2.8), encoded by WP_002089301.1.
- Water + Salicin 6-phosphate → 2-(Hydroxymethyl)phenol + beta-D-glucose 6-phosphate in the cytosol. Salicin 6 phosphate glucohydrolase (EC 3.2.1.86), encoded by (WP_002089625.1 or WP_002090270.1 or WP_002090637.1 or IC3_RS22990 or IC3_RS22850 or IC3_RS21130 or IC3_RS24640) or (WP_002090270.1 or WP_002089625.1 or WP_002090637.1 or IC3_RS22990 or IC3_RS22850 or IC3_RS21130 or IC3_RS24640).
- Arbutin 6-phosphate + Water → D-Glucose 6-phosphate + Hydroquinone in the cytosol. Arbutin 6-phosphate glucohydrolase (EC 3.2.1.86), encoded by IC3_RS22850 or IC3_RS22990 or IC3_RS21130 or IC3_RS24640 or WP_002090270.1 or WP_002089625.1 or WP_002090637.1.
- Arbutin 6-phosphate + Water → beta-D-glucose 6-phosphate + Hydroquinone in the cytosol. Arbutin 6-phosphate glucohydrolase (EC 3.2.1.86), encoded by (IC3_RS22990 or IC3_RS21130 or IC3_RS22850 or IC3_RS24640 or WP_002089625.1 or WP_002090270.1 or WP_002090637.1) or (WP_002090637.1 or WP_002089625.1 or WP_002090270.1 or IC3_RS24640 or IC3_RS22850 or IC3_RS22990 or IC3_RS21130).
- Ethanol + Nicotinamide adenine dinucleotide ⇌ Acetaldehyde + proton + Nicotinamide adenine dinucleotide - reduced in the cytosol. alcohol dehydrogenase (ethanol) (EC 1.1.1.1, 1.1.1.71), encoded by (IC3_RS06825 or WP_002085251.1 or WP_002087652.1 or WP_002087840.1 or IC3_RS22575 or IC3_RS14270 or WP_002087214.1 or IC3_RS19240 or WP_002085896.1) or (IC3_RS19240 or WP_002085896.1 or IC3_RS14270 or WP_002087214.1 or WP_002087840.1 or IC3_RS22575 or WP_002087652.1 or WP_002085251.1 or IC3_RS06825).
- Acetaldehyde + Water + Nicotinamide adenine dinucleotide → Acetate + 2 proton + Nicotinamide adenine dinucleotide - reduced in the cytosol. Aldehyde Dehydrogenase (Acetaldehyde, NAD) (EC 1.2.1.3, 1.2.1.5), encoded by WP_002086880.1 or IC3_RS09835 or IC3_RS02495 or WP_002085816.1.
- Acetate + ATP + Coenzyme A → Acetyl-CoA + AMP + Diphosphate in the cytosol. Acetyl Coenzyme A Synthetase (EC 6.2.1.1), encoded by IC3_RS15600.
- S-Acetyldihydrolipoamide + Coenzyme A ⇌ Acetyl-CoA + dihydrolipoamide in the cytosol. pyruvate dehydrogenase (dihydrolipoamide) reversible (EC 2.3.1.12), encoded by IC3_RS12295 or IC3_RS18815.
- dihydrolipoamide + Nicotinamide adenine dinucleotide → proton + lipoamide + Nicotinamide adenine dinucleotide - reduced in the cytosol. pyruvate dehydrogenase (dihydrolipoamide dehydrogenase) (EC 1.8.1.4), encoded by IC3_RS13265 or (IC3_RS08400 or IC3_RS12290) or IC3_RS18820.
- Acetaldehyde + Thiamine diphosphate ⇌ Hydroxy ethyl Thiamin diphosphate in the cytosol. Thiamin diphosphate carboxylase, encoded by IC3_RS19505 or IC3_RS19505.
- D-Glyceraldehyde + Water + Nicotinamide adenine dinucleotide → D-glycerate + 2 proton + Nicotinamide adenine dinucleotide - reduced in the cytosol. aldehyde dehydrogenase D glyceraldehyde NAD, encoded by WP_002086880.1 or IC3_RS09835 or WP_002085816.1 or IC3_RS02495.
- 6-Phospho-beta-D-glucosyl-(1,4)-D-glucose + Water → D-Glucose 6-phosphate + D-glucose in the cytosol. 6-phospho-beta-glucosidase (EC 3.2.1.86), encoded by (IC3_RS24640 or IC3_RS22850 or IC3_RS22990 or IC3_RS21130 or WP_002090637.1 or WP_002089625.1 or WP_002090270.1) or (WP_002089625.1 or WP_002090270.1 or WP_002090637.1 or IC3_RS22990 or IC3_RS21130 or IC3_RS22850 or IC3_RS24640).
- ATP + D-glucose → ADP + D-Glucose 6-phosphate + proton in the cytosol. Hexokinase (D-Glucose:ATP) (EC 2.7.1.1, 2.7.1.2), encoded by WP_002088641.1 or WP_002086326.1 or IC3_RS13760.
- D-Glycerate 2-phosphate ⇌ Water + Phosphoenolpyruvate in the cytosol. Enolase (EC 4.2.1.11), encoded by 718224.3.4299_3.peg.
- ADP + proton + Phosphoenolpyruvate → ATP + Pyruvate in the cytosol. Pyruvate Kinase (EC 2.7.1.40), encoded by 718224.3.3810_36.peg or 718224.3.92_36.peg.
- L-lactate + Nicotinamide adenine dinucleotide ⇌ proton + Nicotinamide adenine dinucleotide - reduced + Pyruvate in the cytosol. L-Lactate Dehydrogenase (EC 1.1.1.27), encoded by (WP_002012312.1 or IC3_RS05395 or WP_002090322.1 or WP_002089250.1 or WP_002089396.1 or IC3_RS22030 or IC3_RS22655 or IC3_RS16635) or (WP_002012312.1 or IC3_RS05395 or WP_002090322.1 or WP_002089250.1 or WP_002089396.1 or IC3_RS22030 or IC3_RS22655 or IC3_RS16635).
- ATP + Water + Pyruvate → AMP + 2 proton + Phosphoenolpyruvate + hydrogenphosphate in the cytosol. phosphoenolpyruvate synthase (EC 2.7.9.2), encoded by WP_002084685.1 or IC3_RS17295.
- ATP + D-Fructose 1-phosphate → ADP + D-Fructose 1,6-bisphosphate + proton in the cytosol. fructose-1-phosphate kinase (EC 2.7.1.56), encoded by (IC3_RS04920 or WP_002087960.1 or WP_002086327.1 or IC3_RS10710) and unknown gene.
- ATP + D-Glucose 1-phosphate + proton → ADP alpha-D-glucoside(2-) + Diphosphate in the cytosol. glucose-1-phosphate adenylyltransferase (EC 2.7.7.27), encoded by IC3_RS16615 and (WP_002089245.1 or IC3_RS16620 or WP_002089246.1).
- ATP + beta D-glucose → ADP + beta-D-glucose 6-phosphate + proton in the cytosol. ATPD-glucose 6-phosphotransferase (EC 2.7.1.1), encoded by IC3_RS13760 or WP_002086326.1 or WP_002088641.1.
- 3-Phospho-D-erythronate ⇌ Water + Phosphoenol-4-deoxy-3-tetrulosonate in the cytosol. 3-Phospho-D-erythronate hydro-lyase, encoded by WP_002089229.1 or IC3_RS16545.
- ATP + D-Tagatose 6-phosphate → ADP + proton + D-Tagatose 1,6-biphosphate in the cytosol. Phosphofructokinase (EC 2.7.1.11), encoded by (unknown gene and (IC3_RS04920 or WP_002086327.1 or WP_002087960.1 or IC3_RS10710)) or IC3_RS15295 or (WP_002009621.1 or IC3_RS19645 or IC3_RS19650) or WP_002091588.1.